Pool reactions in Homo sapiens
Subsystem of blankName (saracardoso/Metabolic_Models), a genome-scale metabolic model of Homo sapiens. It holds 25 reactions and 19 genes.

1. MAR00010, EC 3.1.1.23
   1-acylglycerol-VLDL pool + H2O -> glycerol + fatty acid-VLDL pool  (cytosol)
   Genes: MGLL or ABHD12 or ABHD6
   KEGG R01351 Closed in the default model.

2. MAR00011
   0.5 fatty acid-chylomicron pool + 0.5 fatty acid-VLDL pool -> fatty acid-uptake pool  (extracellular) Closed in the default model.

3. MAR00012
   fatty acid-uptake pool -> 0.0001 (10Z)-heptadecenoic acid + 0.0001 (11Z,14Z)-eicosadienoic acid + 0.0001 (11Z,14Z,17Z)-eicosatrienoic acid + 0.0001 (13Z)-eicosenoic acid + 0.0001 (13Z)-octadecenoic acid + 0.0001 (13Z,16Z)-docosadienoic acid + 0.0001 (4Z,7Z,10Z,13Z,16Z)-DPA + 0.0001 (6Z,9Z)-octadecadienoic acid + 0.0001 (6Z,9Z,12Z,15Z,18Z)-TPA + 0.0001 (6Z,9Z,12Z,15Z,18Z,21Z)-THA + 0.0001 (7Z)-octadecenoic acid + 0.0001 (7Z)-tetradecenoic acid + 0.0001 (9E)-tetradecenoic acid + 0.0001 (9Z,12Z,15Z,18Z)-TTA + 0.0001 (9Z,12Z,15Z,18Z,21Z)-TPA + 0.0001 10,13,16,19-docosatetraenoic acid + 0.0001 10,13,16-docosatriynoic acid + 0.0001 12,15,18,21-tetracosatetraenoic acid + 0.0001 13,16,19-docosatrienoic acid + 0.0001 7-palmitoleic acid + 0.0001 8,11-eicosadienoic acid + 0.0001 9-eicosenoic acid + 0.0001 9-heptadecylenic acid + 0.0001 adrenic acid + 0.0082 arachidonate + 0.0001 behenic acid + 0.0001 cerotic acid + 0.0001 cis-cetoleic acid + 0.0001 cis-erucic acid + 0.0001 cis-gondoic acid + 0.0001 cis-vaccenic acid + 0.0041 DHA + 0.002 dihomo-gamma-linolenate + 0.0001 DPA + 0.0001 eicosanoate + 0.0001 elaidate + 0.001 EPA + 0.0001 gamma-linolenate + 0.0001 henicosanoic acid + 0.0001 lauric acid + 0.0001 lignocerate + 0.1535 linoleate + 0.0092 linolenate + 0.0001 margaric acid + 0.0001 mead acid + 0.0338 myristic acid + 0.0001 nervonic acid + 0.0001 nonadecylic acid + 0.3837 oleate + 0.0001 omega-3-arachidonic acid + 0.3015 palmitate + 0.0522 palmitolate + 0.0001 pentadecylic acid + 0.0001 physeteric acid + 0.046 stearate + 0.0001 stearidonic acid + 0.0001 tricosanoic acid + 0.0001 tridecylic acid + 0.0001 ximenic acid  (extracellular) Closed in the default model.

4. MAR00013, EC 3.1.1.34
   HDL -> 20 cholesterol + 160 cholesterol-ester pool + HDL remnant  (extracellular)
   Genes: LPL Closed in the default model.

5. MAR00014, EC 3.1.1.34
   LDL -> 680 cholesterol + 1515 cholesterol-ester pool + LDL remnant  (extracellular)
   Genes: LPL

6. MAR00477
   2 bile-PC pool + PC-LD pool + PE-LD pool -> phospholipids extracellular pool  (extracellular) Closed in the default model.

7. MAR01185
   4(R)-hydroxy-dodec-(6Z)-enoate + CoA -> (2E)-dodecenoyl-CoA + H+ + O2  (mitochondria)

8. MAR01227
   4(S)-hydroxy-dodec-(6Z)-enoate + CoA -> (2E)-dodecenoyl-CoA + H+ + O2  (mitochondria)

9. MAR05233
   HDL remnant -> 2 apoA1 + 30 H+ + 90 PC-LD pool + 25 PE-LD pool + 30 PS-LD pool + 75 SM pool  (lysosome) Closed in the default model.

10. MAR05234
   2 apoA1 + 20 cholesterol + 160 cholesterol-ester pool + 30 H+ + 90 PC-LD pool + 25 PE-LD pool + 30 PS-LD pool + 75 SM pool -> HDL  (endoplasmic reticulum)

11. MAR05238
   LDL remnant -> 25 2-lysolecithin pool + apoB100 + 110 CDP-diacylglycerol-LD-PI pool + 220 H+ + 425 PC-LD pool + 30 PE-LD pool + 160 SM pool  (lysosome)

12. MAR05239
   25 2-lysolecithin pool + apoB100 + 110 CDP-diacylglycerol-LD-PI pool + 680 cholesterol + 1515 cholesterol-ester pool + 220 H+ + 425 PC-LD pool + 30 PE-LD pool + 160 SM pool -> LDL  (endoplasmic reticulum) Closed in the default model.

13. MAR05243
   VLDL remnant -> 165 2-lysolecithin pool + apoB100 + 7 apoE + 500 cholesterol + 1645 cholesterol-ester pool + H+ + 2165 PC-LD pool + 185 PE-LD pool + PI pool + 755 SM pool  (lysosome)

14. cholesterol-ester pool formation and breakdown (MAR10037)
   cholesterol-ester pool <-> 0.0004 cholesterol-ester-10,13,16,19-docosa + 0.0004 cholesterol-ester-10,13,16-docosa + 0.0004 cholesterol-ester-10-hepta + 0.0004 cholesterol-ester-11,14,17-eico + 0.0004 cholesterol-ester-11,14-eicosa + 0.0004 cholesterol-ester-11-docose + 0.0004 cholesterol-ester-11-eico + 0.0004 cholesterol-ester-12,15,18,21-tetracosa + 0.0004 cholesterol-ester-13,16,19-doco + 0.0004 cholesterol-ester-13,16-docosa + 0.0004 cholesterol-ester-13-docose + 0.0004 cholesterol-ester-13-eicose + 0.0004 cholesterol-ester-13-octade + 0.0004 cholesterol-ester-15-tetra + 0.0278 cholesterol-ester-4,7,10,13,16,19-doco + 0.0038 cholesterol-ester-4,7,10,13,16-docosa + 0.0116 cholesterol-ester-5,8,11,14,17-eico + 0.0004 cholesterol-ester-5,8,11-eico + 0.0004 cholesterol-ester-5-tetra + 0.0004 cholesterol-ester-6,9,12,15,18,21-tetra + 0.0004 cholesterol-ester-6,9,12,15,18-tetraco + 0.0025 cholesterol-ester-6,9,12,15-octa + 0.0004 cholesterol-ester-6,9-octa + 0.0059 cholesterol-ester-7,10,13,16,19-docosa + 0.0014 cholesterol-ester-7,10,13,16-docosa + 0.0004 cholesterol-ester-7-hexa + 0.0004 cholesterol-ester-7-octade + 0.0004 cholesterol-ester-7-tetrade + 0.0115 cholesterol-ester-8,11,14,17-eico + 0.0004 cholesterol-ester-8,11-eico + 0.0004 cholesterol-ester-9,12,15,18,21-tetra + 0.0004 cholesterol-ester-9,12,15,18-tetraco + 0.0004 cholesterol-ester-9-eicose + 0.0004 cholesterol-ester-9-heptade + 0.0004 cholesterol-ester-9-octa + 0.0004 cholesterol-ester-9-tetrade + 0.1083 cholesterol-ester-arach + 0.025 cholesterol-ester-cis-vac + 0.0215 cholesterol-ester-dihomo-gamma + 0.0004 cholesterol-ester-docosa + 0.0004 cholesterol-ester-eico + 0.0029 cholesterol-ester-gamma-lin + 0.0004 cholesterol-ester-heneico + 0.0004 cholesterol-ester-hepta + 0.0004 cholesterol-ester-hexacosa + 0.0004 cholesterol-ester-hexecose + 0.0004 cholesterol-ester-laur + 0.1915 cholesterol-ester-lin + 0.0084 cholesterol-ester-linolen + 0.0133 cholesterol-ester-myrist + 0.0004 cholesterol-ester-nanode + 0.1545 cholesterol-ester-ol + 0.222 cholesterol-ester-palm + 0.0219 cholesterol-ester-palmn + 0.0004 cholesterol-ester-penta + 0.1498 cholesterol-ester-stea + 0.0004 cholesterol-ester-tetraco + 0.0004 cholesterol-ester-trico + 0.0004 cholesterol-ester-tridec  (lysosome)

15. MAR05244
   165 2-lysolecithin pool + apoB100 + 7 apoE + 500 cholesterol + 1645 cholesterol-ester pool + H+ + 2165 PC-LD pool + 185 PE-LD pool + PI pool + 755 SM pool + 10385 TAG-VLDL pool -> VLDL  (endoplasmic reticulum) Closed in the default model.

16. MAR05247
   chylomicron remnant -> 2-lysolecithin pool + apoB48 + apoE + 2 cholesterol + 3 cholesterol-ester pool + 2 H+ + PC-LD pool + PE-LD pool + PI pool + PS-LD pool + SM pool + 90 TAG-chylomicron pool  (lysosome)

17. MAR09022
   TAG-extraction -> 0.5 TAG-chylomicron pool + 0.5 TAG-VLDL pool  (extracellular)

18. 1-acylglycerol-3-phosphate pool formation and breakdown (MAR10035)
   1-acylglycerol-3P pool -> 0.0004 1-acylglycerol-3P-10,13,16,19-doco + 0.0004 1-acylglycerol-3P-10,13,16-docosa + 0.0004 1-acylglycerol-3P-10-heptade + 0.0004 1-acylglycerol-3P-11,14,17-eico + 0.0004 1-acylglycerol-3P-11,14-eicosa + 0.0004 1-acylglycerol-3P-11-docose + 0.0004 1-acylglycerol-3P-11-eico + 0.0004 1-acylglycerol-3P-12,15,18,21-tetra + 0.0004 1-acylglycerol-3P-13,16,19-doco + 0.0004 1-acylglycerol-3P-13,16-docosa + 0.0004 1-acylglycerol-3P-13-docose + 0.0004 1-acylglycerol-3P-13-eicose + 0.0004 1-acylglycerol-3P-13-octade + 0.0004 1-acylglycerol-3P-15-tetra + 0.0278 1-acylglycerol-3P-4,7,10,13,16,19-doco + 0.0038 1-acylglycerol-3P-4,7,10,13,16-docosa + 0.0116 1-acylglycerol-3P-5,8,11,14,17-eico + 0.0004 1-acylglycerol-3P-5,8,11-eico + 0.0004 1-acylglycerol-3P-5-tetrade + 0.0004 1-acylglycerol-3P-6,9,12,15,18,21-tetra + 0.0004 1-acylglycerol-3P-6,9,12,15,18-tetraco + 0.0025 1-acylglycerol-3P-6,9,12,15-octa + 0.0004 1-acylglycerol-3P-6,9-octa + 0.0059 1-acylglycerol-3P-7,10,13,16,19-docosa + 0.0014 1-acylglycerol-3P-7,10,13,16-docosa + 0.0004 1-acylglycerol-3P-7-hexade + 0.0004 1-acylglycerol-3P-7-octade + 0.0004 1-acylglycerol-3P-7-tetrade + 0.0115 1-acylglycerol-3P-8,11,14,17-eico + 0.0004 1-acylglycerol-3P-8,11-eico + 0.0004 1-acylglycerol-3P-9,12,15,18,21-tetra + 0.0004 1-acylglycerol-3P-9,12,15,18-tetraco + 0.0004 1-acylglycerol-3P-9-eicose + 0.0004 1-acylglycerol-3P-9-heptade + 0.0004 1-acylglycerol-3P-9-octade + 0.0004 1-acylglycerol-3P-9-tetrade + 0.1083 1-acylglycerol-3P-arach + 0.025 1-acylglycerol-3P-cis-vac + 0.0215 1-acylglycerol-3P-dihomo-gamma + 0.0004 1-acylglycerol-3P-docosa + 0.0004 1-acylglycerol-3P-eico + 0.0029 1-acylglycerol-3P-gamma-lin + 0.0004 1-acylglycerol-3P-heneico + 0.0004 1-acylglycerol-3P-heptade + 0.0004 1-acylglycerol-3P-hexacosa + 0.0004 1-acylglycerol-3P-hexecose + 0.0004 1-acylglycerol-3P-laur + 0.1915 1-acylglycerol-3P-lin + 0.0084 1-acylglycerol-3P-linolen + 0.0133 1-acylglycerol-3P-myrist + 0.0004 1-acylglycerol-3P-nanode + 0.1545 1-acylglycerol-3P-ol + 0.222 1-acylglycerol-3P-palm + 0.0219 1-acylglycerol-3P-palmn + 0.0004 1-acylglycerol-3P-pentade + 0.1498 1-acylglycerol-3P-stea + 0.0004 1-acylglycerol-3P-tetraco + 0.0004 1-acylglycerol-3P-trico + 0.0004 1-acylglycerol-3P-tridec  (cytosol) Closed in the default model.

19. MAR00561
   0.0001 1-acylglycerol-3P-10,13,16,19-doco + 0.0001 1-acylglycerol-3P-10,13,16-docosa + 0.0001 1-acylglycerol-3P-10-heptade + 0.0001 1-acylglycerol-3P-11,14,17-eico + 0.0001 1-acylglycerol-3P-11,14-eicosa + 0.0001 1-acylglycerol-3P-11-docose + 0.0001 1-acylglycerol-3P-11-eico + 0.0001 1-acylglycerol-3P-12,15,18,21-tetra + 0.0001 1-acylglycerol-3P-13,16,19-doco + 0.0001 1-acylglycerol-3P-13,16-docosa + 0.0001 1-acylglycerol-3P-13-docose + 0.0001 1-acylglycerol-3P-13-eicose + 0.0001 1-acylglycerol-3P-13-octade + 0.0001 1-acylglycerol-3P-15-tetra + 0.0081 1-acylglycerol-3P-4,7,10,13,16,19-doco + 0.0016 1-acylglycerol-3P-4,7,10,13,16-docosa + 0.0003 1-acylglycerol-3P-5,8,11,14,17-eico + 0.0001 1-acylglycerol-3P-5,8,11-eico + 0.0001 1-acylglycerol-3P-5-tetrade + 0.0001 1-acylglycerol-3P-6,9,12,15,18,21-tetra + 0.0001 1-acylglycerol-3P-6,9,12,15,18-tetraco + 0.0025 1-acylglycerol-3P-6,9,12,15-octa + 0.0001 1-acylglycerol-3P-6,9-octa + 0.0018 1-acylglycerol-3P-7,10,13,16,19-docosa + 0.0032 1-acylglycerol-3P-7,10,13,16-docosa + 0.0229 1-acylglycerol-3P-7-hexade + 0.0001 1-acylglycerol-3P-7-octade + 0.0001 1-acylglycerol-3P-7-tetrade + 0.0001 1-acylglycerol-3P-8,11,14,17-eico + 0.0001 1-acylglycerol-3P-8,11-eico + 0.0001 1-acylglycerol-3P-9,12,15,18,21-tetra + 0.0001 1-acylglycerol-3P-9,12,15,18-tetraco + 0.0001 1-acylglycerol-3P-9-eicose + 0.0001 1-acylglycerol-3P-9-heptade + 0.0001 1-acylglycerol-3P-9-octade + 0.0001 1-acylglycerol-3P-9-tetrade + 0.0521 1-acylglycerol-3P-arach + 0.0217 1-acylglycerol-3P-cis-vac + 0.0023 1-acylglycerol-3P-dihomo-gamma + 0.0001 1-acylglycerol-3P-docosa + 0.0001 1-acylglycerol-3P-eico + 0.003 1-acylglycerol-3P-gamma-lin + 0.0001 1-acylglycerol-3P-heneico + 0.0001 1-acylglycerol-3P-heptade + 0.0001 1-acylglycerol-3P-hexacosa + 0.0001 1-acylglycerol-3P-hexecose + 0.0001 1-acylglycerol-3P-laur + 0.281 1-acylglycerol-3P-lin + 0.0119 1-acylglycerol-3P-linolen + 0.0024 1-acylglycerol-3P-myrist + 0.0001 1-acylglycerol-3P-nanode + 0.4226 1-acylglycerol-3P-ol + 0.12 1-acylglycerol-3P-palm + 0.0001 1-acylglycerol-3P-palmn + 0.0001 1-acylglycerol-3P-pentade + 0.0384 1-acylglycerol-3P-stea + 0.0001 1-acylglycerol-3P-tetraco + 0.0001 1-acylglycerol-3P-trico + 0.0001 1-acylglycerol-3P-tridec -> 1-acylglycerol-3P-bile-PC pool  (cytosol)
   Evidence: PMID 3111757 Closed in the default model.

20. acyl-CoA pool formation and breakdown (MAR10036)
   acyl-CoA pool <-> 0.0004 (10Z)-heptadecenoyl-CoA + 0.0004 (11Z)-docosenoyl-CoA + 0.0004 (11Z)-eicosenoyl-CoA + 0.0004 (11Z,14Z)-eicosadienoyl-CoA + 0.0004 (11Z,14Z,17Z)-eicosatrienoyl-CoA + 0.0004 (13Z)-docosenoyl-CoA + 0.0004 (13Z)-eicosenoyl-CoA + 0.0004 (13Z)-octadecenoyl-CoA + 0.0004 (13Z,16Z)-docosadienoyl-CoA + 0.0004 (15Z)-tetracosenoyl-CoA + 0.0038 (4Z,7Z,10Z,13Z,16Z)-docosapentaenoyl-CoA + 0.0278 (4Z,7Z,10Z,13Z,16Z,19Z)-docosahexaenoyl-CoA + 0.0004 (5Z,8Z,11Z)-eicosatrienoyl-CoA + 0.0116 (5Z,8Z,11Z,14Z,17Z)-eicosapentaenoyl-CoA + 0.0004 (6Z,9Z)-octadecadienoyl-CoA + 0.0025 (6Z,9Z,12Z,15Z)-octadecatetraenoyl-CoA + 0.0004 (6Z,9Z,12Z,15Z,18Z)-tetracosapentaenoyl-CoA + 0.0004 (6Z,9Z,12Z,15Z,18Z,21Z)-tetracosahexaenoyl-CoA + 0.0004 (7Z)-octadecenoyl-CoA + 0.0004 (7Z)-tetradecenoyl-CoA + 0.0014 (7Z,10Z,13Z,16Z)-docosatetraenoyl-CoA + 0.0059 (7Z,10Z,13Z,16Z,19Z)-docosapentaenoyl-CoA + 0.0004 (8Z,11Z)-eicosadienoyl-CoA + 0.0115 (8Z,11Z,14Z,17Z)-eicosatetraenoyl-CoA + 0.0004 (9E)-octadecenoyl-CoA + 0.0004 (9E)-tetradecenoyl-CoA + 0.0004 (9Z,12Z,15Z,18Z)-tetracosatetraenoyl-CoA + 0.0004 (9Z,12Z,15Z,18Z,21Z)-tetracosapentaenoyl-CoA + 0.0004 10,13,16,19-docosatetraenoyl-CoA + 0.0004 10,13,16-docosatrienoyl-CoA + 0.0004 12,15,18,21-tetracosatetraenoyl-CoA + 0.0004 13,16,19-docosatrienoyl-CoA + 0.0004 5-tetradecenoyl-CoA + 0.0004 7-hexadecenoyl-CoA + 0.0004 9-eicosenoyl-CoA + 0.0004 9-heptadecenoyl-CoA + 0.1083 arachidonyl-CoA + 0.025 cis-vaccenoyl-CoA + 0.0215 dihomo-gamma-linolenoyl-CoA + 0.0004 docosanoyl-CoA + 0.0004 eicosanoyl-CoA + 0.0029 gamma-linolenoyl-CoA + 0.0004 heneicosanoyl-CoA + 0.0004 heptadecanoyl-CoA + 0.0004 hexacosanoyl-CoA + 0.0004 hexacosenoyl-CoA + 0.0004 lauroyl-CoA + 0.0084 linolenoyl-CoA + 0.1915 linoleoyl-CoA + 0.0133 myristoyl-CoA + 0.0004 nonadecanoyl-CoA + 0.1545 oleoyl-CoA + 0.0219 palmitoleoyl-CoA + 0.222 palmitoyl-CoA + 0.0004 pentadecanoyl-CoA + 0.1498 stearoyl-CoA + 0.0004 tetracosanoyl-CoA + 0.0004 tricosanoyl-CoA + 0.0004 tridecanoyl-CoA  (cytosol)

21. MAR00553
   0.0001 (10Z)-heptadecenoyl-CoA + 0.0001 (11Z)-docosenoyl-CoA + 0.0001 (11Z)-eicosenoyl-CoA + 0.0001 (11Z,14Z)-eicosadienoyl-CoA + 0.0001 (11Z,14Z,17Z)-eicosatrienoyl-CoA + 0.0001 (13Z)-docosenoyl-CoA + 0.0001 (13Z)-eicosenoyl-CoA + 0.0001 (13Z)-octadecenoyl-CoA + 0.0001 (13Z,16Z)-docosadienoyl-CoA + 0.0001 (15Z)-tetracosenoyl-CoA + 0.0016 (4Z,7Z,10Z,13Z,16Z)-docosapentaenoyl-CoA + 0.0081 (4Z,7Z,10Z,13Z,16Z,19Z)-docosahexaenoyl-CoA + 0.0001 (5Z,8Z,11Z)-eicosatrienoyl-CoA + 0.0003 (5Z,8Z,11Z,14Z,17Z)-eicosapentaenoyl-CoA + 0.0001 (6Z,9Z)-octadecadienoyl-CoA + 0.0025 (6Z,9Z,12Z,15Z)-octadecatetraenoyl-CoA + 0.0001 (6Z,9Z,12Z,15Z,18Z)-tetracosapentaenoyl-CoA + 0.0001 (6Z,9Z,12Z,15Z,18Z,21Z)-tetracosahexaenoyl-CoA + 0.0001 (7Z)-octadecenoyl-CoA + 0.0001 (7Z)-tetradecenoyl-CoA + 0.0032 (7Z,10Z,13Z,16Z)-docosatetraenoyl-CoA + 0.0018 (7Z,10Z,13Z,16Z,19Z)-docosapentaenoyl-CoA + 0.0001 (8Z,11Z)-eicosadienoyl-CoA + 0.0001 (8Z,11Z,14Z,17Z)-eicosatetraenoyl-CoA + 0.0001 (9E)-octadecenoyl-CoA + 0.0001 (9E)-tetradecenoyl-CoA + 0.0001 (9Z,12Z,15Z,18Z)-tetracosatetraenoyl-CoA + 0.0001 (9Z,12Z,15Z,18Z,21Z)-tetracosapentaenoyl-CoA + 0.0001 10,13,16,19-docosatetraenoyl-CoA + 0.0001 10,13,16-docosatrienoyl-CoA + 0.0001 12,15,18,21-tetracosatetraenoyl-CoA + 0.0001 13,16,19-docosatrienoyl-CoA + 0.0001 5-tetradecenoyl-CoA + 0.0229 7-hexadecenoyl-CoA + 0.0001 9-eicosenoyl-CoA + 0.0001 9-heptadecenoyl-CoA + 0.0521 arachidonyl-CoA + 0.0217 cis-vaccenoyl-CoA + 0.0023 dihomo-gamma-linolenoyl-CoA + 0.0001 docosanoyl-CoA + 0.0001 eicosanoyl-CoA + 0.003 gamma-linolenoyl-CoA + 0.0001 heneicosanoyl-CoA + 0.0001 heptadecanoyl-CoA + 0.0001 hexacosanoyl-CoA + 0.0001 hexacosenoyl-CoA + 0.0001 lauroyl-CoA + 0.0119 linolenoyl-CoA + 0.281 linoleoyl-CoA + 0.0024 myristoyl-CoA + 0.0001 nonadecanoyl-CoA + 0.4226 oleoyl-CoA + 0.0001 palmitoleoyl-CoA + 0.12 palmitoyl-CoA + 0.0001 pentadecanoyl-CoA + 0.0384 stearoyl-CoA + 0.0001 tetracosanoyl-CoA + 0.0001 tricosanoyl-CoA + 0.0001 tridecanoyl-CoA -> acyl-CoA-bile-PC pool  (cytosol)
   Evidence: PMID 3111757 Closed in the default model.

22. cholesterol-ester pool formation and breakdown (MAR10038)
   cholesterol-ester pool -> 0.0004 cholesterol-ester-10,13,16,19-docosa + 0.0004 cholesterol-ester-10,13,16-docosa + 0.0004 cholesterol-ester-10-hepta + 0.0004 cholesterol-ester-11,14,17-eico + 0.0004 cholesterol-ester-11,14-eicosa + 0.0004 cholesterol-ester-11-docose + 0.0004 cholesterol-ester-11-eico + 0.0004 cholesterol-ester-12,15,18,21-tetracosa + 0.0004 cholesterol-ester-13,16,19-doco + 0.0004 cholesterol-ester-13,16-docosa + 0.0004 cholesterol-ester-13-docose + 0.0004 cholesterol-ester-13-eicose + 0.0004 cholesterol-ester-13-octade + 0.0004 cholesterol-ester-15-tetra + 0.0278 cholesterol-ester-4,7,10,13,16,19-doco + 0.0038 cholesterol-ester-4,7,10,13,16-docosa + 0.0116 cholesterol-ester-5,8,11,14,17-eico + 0.0004 cholesterol-ester-5,8,11-eico + 0.0004 cholesterol-ester-5-tetra + 0.0004 cholesterol-ester-6,9,12,15,18,21-tetra + 0.0004 cholesterol-ester-6,9,12,15,18-tetraco + 0.0025 cholesterol-ester-6,9,12,15-octa + 0.0004 cholesterol-ester-6,9-octa + 0.0059 cholesterol-ester-7,10,13,16,19-docosa + 0.0014 cholesterol-ester-7,10,13,16-docosa + 0.0004 cholesterol-ester-7-hexa + 0.0004 cholesterol-ester-7-octade + 0.0004 cholesterol-ester-7-tetrade + 0.0115 cholesterol-ester-8,11,14,17-eico + 0.0004 cholesterol-ester-8,11-eico + 0.0004 cholesterol-ester-9,12,15,18,21-tetra + 0.0004 cholesterol-ester-9,12,15,18-tetraco + 0.0004 cholesterol-ester-9-eicose + 0.0004 cholesterol-ester-9-heptade + 0.0004 cholesterol-ester-9-octa + 0.0004 cholesterol-ester-9-tetrade + 0.1083 cholesterol-ester-arach + 0.025 cholesterol-ester-cis-vac + 0.0215 cholesterol-ester-dihomo-gamma + 0.0004 cholesterol-ester-docosa + 0.0004 cholesterol-ester-eico + 0.0029 cholesterol-ester-gamma-lin + 0.0004 cholesterol-ester-heneico + 0.0004 cholesterol-ester-hepta + 0.0004 cholesterol-ester-hexacosa + 0.0004 cholesterol-ester-hexecose + 0.0004 cholesterol-ester-laur + 0.1915 cholesterol-ester-lin + 0.0084 cholesterol-ester-linolen + 0.0133 cholesterol-ester-myrist + 0.0004 cholesterol-ester-nanode + 0.1545 cholesterol-ester-ol + 0.222 cholesterol-ester-palm + 0.0219 cholesterol-ester-palmn + 0.0004 cholesterol-ester-penta + 0.1498 cholesterol-ester-stea + 0.0004 cholesterol-ester-tetraco + 0.0004 cholesterol-ester-trico + 0.0004 cholesterol-ester-tridec  (endoplasmic reticulum) Closed in the default model.

23. MAR00031
   0.19 1,2-diacylglycerol-LD-TAG pool + 0.0014 1-acyl-PE pool + 0.0024 1-radyl-2-acyl-sn-glycero-3-phosphocholine + 0.0006 2-lysolecithin pool + 0.005 cholesterol + 0.34 cholesterol-ester pool + 0.0008 O-1-alk-1-enyl-2-acyl-sn-glycero-3-phosphoethanolamine + 0.0092 PC-LD pool + 0.0034 PE-LD pool + 0.0016 PI pool + 0.0002 PS-LD pool + 0.0004 SM pool + 0.44 TAG-LD pool + 0.005 fatty acid pool -> lipid droplet  (cytosol)
   Genes: PLIN3 or FITM1 or PLIN2 or PLIN1 or PLIN4 or BSCL2 or CIDEA or FITM2 Closed in the default model.

24. MAR00032
   lipid droplet -> 0.19 1,2-diacylglycerol-LD-TAG pool + 0.0014 1-acyl-PE pool + 0.0024 1-radyl-2-acyl-sn-glycero-3-phosphocholine + 0.0006 2-lysolecithin pool + 0.005 cholesterol + 0.34 cholesterol-ester pool + 0.0008 O-1-alk-1-enyl-2-acyl-sn-glycero-3-phosphoethanolamine + 0.0092 PC-LD pool + 0.0034 PE-LD pool + 0.0016 PI pool + 0.0002 PS-LD pool + 0.0004 SM pool + 0.44 TAG-LD pool + 0.005 fatty acid pool  (cytosol)
   Genes: PRKACA or PRKACB or PRKACG or FABP4 or PPP1CA or PPP1CC or PPP1CB Closed in the default model.

25. Fatty acid pool formation and breakdown (MAR10033)
   fatty acid pool <-> 0.0004 (10Z)-heptadecenoic acid + 0.0004 (11Z,14Z)-eicosadienoic acid + 0.0004 (11Z,14Z,17Z)-eicosatrienoic acid + 0.0004 (13Z)-eicosenoic acid + 0.0004 (13Z)-octadecenoic acid + 0.0004 (13Z,16Z)-docosadienoic acid + 0.0038 (4Z,7Z,10Z,13Z,16Z)-DPA + 0.0004 (6Z,9Z)-octadecadienoic acid + 0.0004 (6Z,9Z,12Z,15Z,18Z)-TPA + 0.0004 (6Z,9Z,12Z,15Z,18Z,21Z)-THA + 0.0004 (7Z)-octadecenoic acid + 0.0004 (7Z)-tetradecenoic acid + 0.0004 (9E)-tetradecenoic acid + 0.0004 (9Z,12Z,15Z,18Z)-TTA + 0.0004 (9Z,12Z,15Z,18Z,21Z)-TPA + 0.0004 10,13,16,19-docosatetraenoic acid + 0.0004 10,13,16-docosatriynoic acid + 0.0004 12,15,18,21-tetracosatetraenoic acid + 0.0004 13,16,19-docosatrienoic acid + 0.0004 7-palmitoleic acid + 0.0004 8,11-eicosadienoic acid + 0.0004 9-eicosenoic acid + 0.0004 9-heptadecylenic acid + 0.0014 adrenic acid + 0.1083 arachidonate + 0.0004 behenic acid + 0.0004 cerotic acid + 0.0004 cis-cetoleic acid + 0.0004 cis-erucic acid + 0.0004 cis-gondoic acid + 0.025 cis-vaccenic acid + 0.0278 DHA + 0.0215 dihomo-gamma-linolenate + 0.0059 DPA + 0.0004 eicosanoate + 0.0004 elaidate + 0.0116 EPA + 0.0029 gamma-linolenate + 0.0004 henicosanoic acid + 0.0004 lauric acid + 0.0004 lignocerate + 0.1915 linoleate + 0.0084 linolenate + 0.0004 margaric acid + 0.0004 mead acid + 0.0133 myristic acid + 0.0004 nervonic acid + 0.0004 nonadecylic acid + 0.1545 oleate + 0.0115 omega-3-arachidonic acid + 0.222 palmitate + 0.0219 palmitolate + 0.0004 pentadecylic acid + 0.0004 physeteric acid + 0.1498 stearate + 0.0025 stearidonic acid + 0.0004 tricosanoic acid + 0.0004 tridecylic acid + 0.0004 ximenic acid  (cytosol)

Genes: MGLL, ABHD12, ABHD6, LPL, PLIN3, FITM1, PLIN2, PLIN1, PLIN4, BSCL2, CIDEA, FITM2, PRKACA, PRKACB, PRKACG, FABP4, PPP1CA, PPP1CC, PPP1CB